One subsystem of SRR9205603.asm1 (Gibbons-Lab/2021_microbiome_course_data), a genome-scale metabolic model of an organism or community that the file does not name: 33 reactions and 23 genes.
The model file names no subsystems; reactions are grouped by the subsystem or pathway that their identifiers have in BiGG, VMH, KEGG or MetaCyc, so a group may be only a fragment of its pathway.

reaction | equation | compartment | EC | gene rule | PMID
2-Acetolactate methylmutase | (S)-2-Acetolactate => 2-Oxo-3-hydroxyisovalerate | cytosol | - | k141_146_13 | -
(R)-2,3-Dihydroxy-3-methylbutanoate:NADP+ oxidoreductase | (R)-2,3-Dihydroxy-3-methylbutanoate + NADP+ <=> 2-Oxo-3-hydroxyisovalerate + H+ + NADPH | cytosol | - | k141_146_13 | -
2 methylbutanal dehydrogenase acid forming | 2 methylbutyraldehyde + H2O + NAD+ <=> 2 methyl butanoic acid + 2 H+ + NADH | cytosol | - | - | -
2 methylbutanoic acid transport H symport | 2 methyl butanoic acid [cytosol] + H+ [cytosol] <=> 2 methyl butanoic acid [extracellular space] + H+ [extracellular space] | several | - | - | -
Acetolactate synthase | (S)-2-Acetolactate + Thiamine diphosphate <=> Hydroxy ethyl Thiamin diphosphate + Pyruvate | cytosol | 2.2.1.6 | k141_146_16 | -
O3-Acetyl-L-serine acetate-lyase (adding hydrogen sulfide) | O-Acetyl-L-serine + Reduced thioredoxin + Thiosulfate => Acetate + L-Cysteine + Sulfite + Oxidized thioredoxin + H+ | cytosol | - | k141_144_44 | -
Aspartate transaminase | 2-Oxoglutarate + L-Cysteine => L-Glutamate + Mercaptopyruvate | cytosol | - | k141_86_200 | -
L-alanine dehydrogenase | L-Alanine + H2O + NAD+ => H+ + NADH + Ammonium + Pyruvate | cytosol | 1.4.1.1 | k141_78_78 | -
Aspartate-semialdehyde dehydrogenase | 4-Phospho-L-aspartate + NADPH + H+ <=> L-Aspartate 4-semialdehyde + NADP+ + Phosphate | cytosol | - | k141_111_20 | -
Carboxyspermidine dehydrogenase | L-Aspartate 4-semialdehyde + H+ + NADPH + Putrescine => Carboxyspermidine + H2O + NADP+ | cytosol | 1.5.1.43 | k141_7_6 | -
Carboxynorspermidine decarboxylase | Carboxyspermidine + H+ => CO2 + Spermidine | cytosol | 4.1.1.96 | k141_41_12 | -
Carbamoyl-phosphate synthase (glutamine-hydrolysing) | 2 ATP + L-Glutamine + H2O + Bicarbonate => 2 ADP + Carbamoyl phosphate + L-Glutamate + 2 H+ + Phosphate | cytosol | - | k141_112_7 and k141_112_8 | -
Chorismate synthase | 5-O-(1-Carboxyvinyl)-3-phosphoshikimate => Chorismate + Phosphate | cytosol | - | k141_146_23 | -
Cystathionine gamma-lyase | O-Acetyl-L-serine + L-Homocysteine => Acetate + L-Cystathionine + H+ | cytosol | - | k141_105_34 | -
3-deoxy-D-arabino-heptulosonate 7-phosphate synthetase | D-Erythrose 4-phosphate + H2O + Phosphoenolpyruvate => 2-Dehydro-3-deoxy-D-arabino-heptonate 7-phosphate + Phosphate | cytosol | - | k141_150_12 | -
Homocitrate synthase | Acetyl-CoA + 2-Oxoglutarate + H2O + 2 H+ => CoA + 2 Hydroxybutane 1 2 4 tricarboxylate C7H7O7 | cytosol | - | k141_9_2 or k141_9_5 | -
3-isopropylmalate dehydrogenase | 3-Carboxy-2-hydroxy-4-methylpentanoate + NAD+ => (2S)-2-isopropyl-3-oxosuccinate + H+ + NADH | cytosol | - | k141_9_6 | -
(2S)-2-isopropyl-3-oxosuccinate decarboxylation (spontaneous) | (2S)-2-isopropyl-3-oxosuccinate + H+ => 4-Methyl-2-oxopentanoate + CO2 | cytosol | - | - | -
L-Aspartate 2-oxoglutarate aminotransferase | L-Arogenate + Oxaloacetate <=> L-Aspartate + Prephenate + H+ | cytosol | - | k141_39_64 | -
Argininosuccinate synthase, reversible | L-Aspartate + ATP + L-Citrulline => AMP + N(omega)-(L-Arginino)succinate + Diphosphate + H+ | cytosol | - | k141_111_199 | -
LL-diaminopimelate aminotransferase | LL-2,6-Diaminoheptanedioate + 2-Oxoglutarate => L-Glutamate + H2O + H+ + 2,3,4,5-Tetrahydrodipicolinate | cytosol | 2.6.1.83 | k141_39_64 | -
L-Histidinol NAD oxidoreductase | L-Histidinol + NAD+ => H+ + L-Histidinal + NADH | cytosol | - | k141_59_175 | -
L-Histidinal NAD oxidoreductase | H2O + L-Histidinal + NAD+ => 2 H+ + L-Histidine + NADH | cytosol | - | k141_59_175 | -
Phosphoribosyl-ATP pyrophosphatase | H2O + 1-(5-Phosphoribosyl)-ATP => Diphosphate + 1-(5-Phosphoribosyl)-AMP + H+ | cytosol | - | k141_82_24 | -
2 oxobutanoyl coa phosphotransacetylation | 2-Methylbutanoyl-CoA + Phosphate => 2 methylbutanoyl p + CoA | cytosol | - | k141_111_48 | -
2 methylbutanoyl p acyl kinase | 2 methylbutanoyl p + ADP => 2 methyl butanoic acid + ATP | cytosol | - | k141_111_49 | -
Isovaleryl coa phosphotransacetylation | Isovaleryl-CoA + Phosphate => CoA + Isovaleryl phosphate | cytosol | - | k141_111_48 | -
Isovaleryl p acyl kinase | ADP + Isovaleryl phosphate => 3 methylbutanoic acid + ATP | cytosol | - | k141_111_49 | -
Isobutyryl phosphotransacetylase | Isobutyryl-CoA + Phosphate => CoA + Isobutyryl phosphate | cytosol | - | k141_111_48 | -
Isobutyryl p acyl kinase | ADP + Isobutyryl phosphate => 2 methylpropanoic acid + ATP | cytosol | - | k141_111_49 | -
2 methylpropanoic acid transport H symport | 2 methylpropanoic acid [cytosol] + H+ [cytosol] <=> 2 methylpropanoic acid [extracellular space] + H+ [extracellular space] | several | - | - | -
Shikimate kinase | ATP + Shikimate => ADP + Shikimate 5-phosphate + H+ | cytosol | - | k141_137_12 | -
Phosphoserine:homoserine phosphotransferase | L-Homoserine + O-Phospho-L-serine => O-Phospho-L-homoserine + L-Serine | cytosol | - | - | -

Genes: k141_146_13, k141_111_49, k141_146_16, k141_144_44, k141_78_78, k141_111_199, k141_111_20, k141_86_200, k141_112_7, k141_112_8, k141_146_23, k141_41_12, k141_7_6, k141_105_34, k141_150_12, k141_9_2, k141_9_5, k141_9_6, k141_39_64, k141_59_175, k141_82_24, k141_111_48, k141_137_12

Subsystem: Amino Acid Metabolism